sucrose degradation IV (sucrose phosphorylase) in Lactiplantibacillus plantarum WCFS1
Subsystem of LPL_RA11 (Devlin-Moyer/macaw), a genome-scale metabolic model of Lactiplantibacillus plantarum WCFS1. It holds 3 reactions and 4 genes.

1. alpha-phosphoglucomutase, EC 5.4.2.2
   alpha-D-glucopyranose 1-phosphate <-> D-glucose-6-phosphate  (system)
   Genes: lp_0764

2. phosphoglucose isomerase;glucose-6-phosphate isomerase;Glucose-6-phosphate isomerase;glucose 6-phosphate isomerase;phosphohexose isomerase, EC 5.3.1.9
   D-glucose-6-phosphate <-> beta-D-fructofuranose 6-phosphate  (system)
   Genes: lp_2502

3. manno(fructo)kinase;fructokinase;ATP:D-fructose 6-phosphotransferase, EC 2.7.1.4
   ATP + beta-D-fructofuranose -> ADP + beta-D-fructofuranose 6-phosphate + H+  (system)
   Genes: lp_0184 or lp_3637

Genes: lp_0764, lp_2502, lp_0184, lp_3637